Glycerophospholipid metabolism in Streptococcus pneumoniae GA58771
Subsystem of AGORA2 Streptococcus pneumoniae GA58771, a genome-scale metabolic model of Streptococcus pneumoniae GA58771, version 2.01. It holds 123 reactions and 16 genes.

1. 14-methyl-hexa-decanoyl-ACP[acyl-carrier-protein] transferase, EC 2.3.1.180
   14-methyl-hexa-decanoyl-ACP + Coenzyme A <-> acyl carrier protein + fa12coa,Anteiso-C17:0 CoA Anteisoheptadecanoyl-CoA  (cytosol)
   Genes: CN44_RS05220

2. 2-methylbutanoyl-CoA[acyl-carrier-protein] transferase, EC 2.3.1.180
   2-methylbutanoyl-CoA(4-) + acyl carrier protein <-> 2-methylbutanoyl-ACP,2-methylbutyryl-ACP + Coenzyme A  (cytosol)
   Genes: CN44_RS05220

3. 12-methyl-tetra-decanoyl-ACP[acyl-carrier-protein] transferase, EC 2.3.1.180
   12-methyl-tetra-decanoyl-ACP + Coenzyme A <-> acyl carrier protein + fa4coa,Anteiso-C15:0 CoA Anteisopentadecanoyl-CoA  (cytosol)
   Genes: CN44_RS05220

4. 2-methylpropionyl-CoA[acyl-carrier-protein] transferase, EC 2.3.1.180
   acyl carrier protein + isobutyryl-CoA(4-) <-> 2-methylpropionyl-ACP,isobutyryl-ACP + Coenzyme A  (cytosol)
   Genes: CN44_RS05220

5. 14-methyl-pentadecanoyl-ACP[acyl-carrier-protein] transferase, EC 2.3.1.180
   14-methyl-pentadecanoyl-ACP + Coenzyme A <-> acyl carrier protein + fa6coa,Iso-C16:0 CoA Isohexadecanoyl-CoA  (cytosol)
   Genes: CN44_RS05220

6. 15-methyl-hexa-decanoyl-ACP[acyl-carrier-protein] transferase, EC 2.3.1.180
   15-methyl-hexa-decanoyl-ACP + Coenzyme A <-> acyl carrier protein + fa11coa, Iso-C17:0 CoA Isoheptadecanoyl-CoA  (cytosol)
   Genes: CN44_RS05220

7. 13-methyl-tetra-decanoyl-ACP[acyl-carrier-protein] transferase, EC 2.3.1.180
   13-methyl-tetra-decanoyl-ACP + Coenzyme A <-> acyl carrier protein + fa3coa,Iso-C15:0 CoA Isopentadecanoyl-CoA  (cytosol)
   Genes: CN44_RS05220

8. 12-methyl-tridecanoyl-ACP[acyl-carrier-protein] transferase, EC 2.3.1.180
   12-methyl-tridecanoyl-ACP + Coenzyme A <-> acyl carrier protein + fa1coa,Iso-C14:0 CoA Isotetradecanoyl-CoA  (cytosol)
   Genes: CN44_RS05220

9. 3-methylbutanoyl-CoA[acyl-carrier-protein] transferase, EC 2.3.1.180
   acyl carrier protein + Isovaleryl-CoA <-> 3-methylbutanoyl-ACP,isovaleryl-ACP + Coenzyme A  (cytosol)
   Genes: CN44_RS05220

10. hexadecanoyl-ACP[acyl-carrier-protein] transferase, EC 2.3.1.180
   Coenzyme A + Palmitoyl-ACP (n-C16:0ACP) <-> acyl carrier protein + Palmitoyl-CoA (n-C16:0CoA)  (cytosol)
   Genes: CN44_RS05220

11. stearyl-ACP[acyl-carrier-protein] transferase, EC 2.3.1.180
   Coenzyme A + Octadecanoyl-ACP (n-C18:0ACP) <-> acyl carrier protein + Stearoyl-CoA (n-C18:0CoA)  (cytosol)
   Genes: CN44_RS05220

12. tetradecanoyl-ACP[acyl-carrier-protein] transferase, EC 2.3.1.180
   Coenzyme A + Myristoyl-ACP (n-C14:0ACP) <-> acyl carrier protein + Tetradecanoyl-CoA (n-C14:0CoA)  (cytosol)
   Genes: CN44_RS05220

13. myristoyl-1-acylglycerol-3-phosphate O-acyltransferase, EC 2.3.1.51
   1-tetradecanoyl-sn-glycerol 3-phosphate + Tetradecanoyl-CoA (n-C14:0CoA) -> Coenzyme A + 1,2-ditetradecanoyl-sn-glycerol 3-phosphate  (cytosol)
   Genes: CN44_RS09740

14. CDP-diacylglycerol synthetase (n-C14:0), EC 2.7.7.41
   CTP + proton + 1,2-ditetradecanoyl-sn-glycerol 3-phosphate -> CDP-1,2-ditetradecanoylglycerol + Diphosphate  (cytosol)
   Genes: CN44_RS04610

15. Phosphatidylglycerol synthase (n-C14:0), EC 2.7.8.5
   CDP-1,2-ditetradecanoylglycerol + Glycerol 3-phosphate -> CMP + proton + Phosphatidylglycerophosphate (ditetradecanoyl, n-C14:0)  (cytosol)
   Genes: CN44_RS13510

16. phosphatidylglycerol phosphate phosphatase (n-C14:0), EC 3.1.3.27
   Water + Phosphatidylglycerophosphate (ditetradecanoyl, n-C14:0) -> Phosphatidylglycerol (ditetradecanoyl, n-C14:0) + hydrogenphosphate  (cytosol)
   Genes: CN44_RS11800

17. myristoyl-cardiolipin synthase, EC 2.7.8.-
   2 Phosphatidylglycerol (ditetradecanoyl, n-C14:0) <-> cardiolipin (tetratetradecanoyl, n-C14:0) + Glycerol  (cytosol)
   Genes: CN44_RS04315

18. palmitoyl-cardiolipin synthase, EC 2.7.8.-
   2 Phosphatidylglycerol (dihexadecanoyl, n-C16:0) <-> cardiolipin (tetrahexadecanoyl, n-C16:0) + Glycerol  (cytosol)
   Genes: CN44_RS04315

19. stearoyl-cardiolipin synthase, EC 2.7.8.-
   2 Phosphatidylglycerol (dioctadecanoyl, n-C18:0) <-> cardiolipin (tetraoctadecanoyl, n-C18:0) + Glycerol  (cytosol)
   Genes: CN44_RS04315

20. anteisopentadecanoyl-cardiolipin synthase, EC 2.7.8.-
   2 Phosphatidylglycerol (12-methyl-tetradecanoyl, anteiso-C15) <-> cardiolipin (12-methyl-tetradecanoyl, anteiso-C15) + Glycerol  (cytosol)
   Genes: CN44_RS04315

21. anteisoheptadecanoyl-cardiolipin synthase, EC 2.7.8.-
   2 Phosphatidylglycerol (14-methyl-hexadecanoyl, anteiso-C17) <-> cardiolipin (14-methyl-hexadecanoyl, anteiso-C17) + Glycerol  (cytosol)
   Genes: CN44_RS04315

22. isotetradecanoyl-cardiolipin synthase, EC 2.7.8.-
   2 Phosphatidylglycerol (12-methyltridecanoyl, iso-C14) <-> cardiolipin (12-methyl-tridecanoyl, iso-C14) + Glycerol  (cytosol)
   Genes: CN44_RS04315

23. isopentadecanoyl-cardiolipin synthase, EC 2.7.8.-
   2 Phosphatidylglycerol (13-methyltetradecanoyl, iso-C15) <-> cardiolipin (13-methyl-tetradecanoyl, iso-C15) + Glycerol  (cytosol)
   Genes: CN44_RS04315

24. isohexadecanoyl-cardiolipin synthase, EC 2.7.8.-
   2 Phosphatidylglycerol (14-methylpentadecanoyl, iso-C16) <-> cardiolipin (14-methyl-pentadecanoyl, iso-C16) + Glycerol  (cytosol)
   Genes: CN44_RS04315

25. isoheptadecanoyl-cardiolipin synthase, EC 2.7.8.-
   2 Phosphatidylglycerol (15-methyl-hexadecanoyl, iso-C17) <-> cardiolipin (15-methyl-hexadecanoyl, iso-C17) + Glycerol  (cytosol)
   Genes: CN44_RS04315

26. Glycerol dehydrogenase, EC 1.1.1.6
   Glycerol + Nicotinamide adenine dinucleotide -> glycerone + proton + Nicotinamide adenine dinucleotide - reduced  (cytosol)
   Genes: CN44_RS04570

27. Glycerol Kinase, EC 2.7.1.30
   ATP + Glycerol -> ADP + Glycerol 3-phosphate + proton  (cytosol)
   Genes: CN44_RS13320

28. glycerol-3-phosphate acyltransferase (C12:0), EC 2.3.1.15
   Dodecanoyl-ACP (n-C12:0ACP) + Glycerol 3-phosphate -> 1-acyl-sn-glycerol 3-phosphate(2-) + acyl carrier protein  (cytosol)
   Genes: CN44_RS08185 and CN44_RS03540

29. 1-tetradecanoyl-sn-glycerol 3-phosphate O-acyltransferase (n-C12:0), EC 2.3.1.51
   1-acyl-sn-glycerol 3-phosphate(2-) + Dodecanoyl-ACP (n-C12:0ACP) -> acyl carrier protein + 1,2-didodecanoyl-sn-glycerol 3-phosphate  (cytosol)
   Genes: CN44_RS09740

30. CDP-diacylglycerol synthetase (n-C12:0), EC 2.7.7.41
   CTP + proton + 1,2-didodecanoyl-sn-glycerol 3-phosphate -> CDP-1,2-didodecanoylglycerol + Diphosphate  (cytosol)
   Genes: CN44_RS04610

31. Phosphatidylglycerol synthase (n-C12:0), EC 2.7.8.5
   CDP-1,2-didodecanoylglycerol + Glycerol 3-phosphate -> CMP + proton + Phosphatidylglycerophosphate (didodecanoyl, n-C12:0)  (cytosol)
   Genes: CN44_RS13510

32. phosphatidylglycerol phosphate phosphatase (n-C14:0), EC 3.1.3.27
   Water + Phosphatidylglycerophosphate (didodecanoyl, n-C12:0) -> Phosphatidylglycerol (didodecanoyl, n-C12:0) + hydrogenphosphate  (cytosol)
   Genes: CN44_RS11800

33. glycerol-3-phosphate acyltransferase (C14:0), EC 2.3.1.15
   Glycerol 3-phosphate + Myristoyl-ACP (n-C14:0ACP) -> 1-tetradecanoyl-sn-glycerol 3-phosphate + acyl carrier protein  (cytosol)
   Genes: CN44_RS08185 and CN44_RS03540

34. 1-tetradecanoyl-sn-glycerol 3-phosphate O-acyltransferase (n-C14:0), EC 2.3.1.51
   1-tetradecanoyl-sn-glycerol 3-phosphate + Myristoyl-ACP (n-C14:0ACP) -> acyl carrier protein + 1,2-ditetradecanoyl-sn-glycerol 3-phosphate  (cytosol)
   Genes: CN44_RS09740

35. glycerol-3-phosphate acyltransferase (C14:1), EC 2.3.1.15
   Glycerol 3-phosphate + cis-tetradec-7-enoyl-[acyl-carrier protein] (n-C14:1) -> 1-tetradec-7-enoyl-sn-glycerol 3-phosphate + acyl carrier protein  (cytosol)
   Genes: CN44_RS08185 and CN44_RS03540

36. 1-tetradec-7-enoyl-sn-glycerol 3-phosphate O-acyltransferase (n-C14:1), EC 2.3.1.51
   1-tetradec-7-enoyl-sn-glycerol 3-phosphate + cis-tetradec-7-enoyl-[acyl-carrier protein] (n-C14:1) -> acyl carrier protein + 1,2-ditetradec-7-enoyl-sn-glycerol 3-phosphate  (cytosol)
   Genes: CN44_RS09740

37. CDP-diacylglycerol synthetase (n-C14:1), EC 2.7.7.41
   CTP + proton + 1,2-ditetradec-7-enoyl-sn-glycerol 3-phosphate -> CDP-1,2-ditetradec-7-enoylglycerol + Diphosphate  (cytosol)
   Genes: CN44_RS04610

38. Phosphatidylglycerol synthase (n-C14:1), EC 2.7.8.5
   CDP-1,2-ditetradec-7-enoylglycerol + Glycerol 3-phosphate -> CMP + proton + Phosphatidylglycerophosphate (ditetradec-7-enoyl, n-C14:1)  (cytosol)
   Genes: CN44_RS13510

39. phosphatidylglycerol phosphate phosphatase (n-C14:1), EC 3.1.3.27
   Water + Phosphatidylglycerophosphate (ditetradec-7-enoyl, n-C14:1) -> Phosphatidylglycerol (ditetradec-7-enoyl, n-C14:1) + hydrogenphosphate  (cytosol)
   Genes: CN44_RS11800

40. glycerol-3-phosphate acyltransferase (C16:0), EC 2.3.1.15
   Glycerol 3-phosphate + Palmitoyl-ACP (n-C16:0ACP) -> 1-hexadecanoyl-sn-glycerol 3-phosphate + acyl carrier protein  (cytosol)
   Genes: CN44_RS03540 and CN44_RS08185

41. palmitoyl-1-acylglycerol-3-phosphate O-acyltransferase, EC 2.3.1.51
   1-hexadecanoyl-sn-glycerol 3-phosphate + Palmitoyl-CoA (n-C16:0CoA) -> Coenzyme A + 1,2-dihexadecanoyl-sn-glycerol 3-phosphate  (cytosol)
   Genes: CN44_RS09740

42. CDP-diacylglycerol synthetase (n-C16:0), EC 2.7.7.41
   CTP + proton + 1,2-dihexadecanoyl-sn-glycerol 3-phosphate -> CDP-1,2-dihexadecanoylglycerol + Diphosphate  (cytosol)
   Genes: CN44_RS04610

43. Phosphatidylglycerol synthase (n-C16:0), EC 2.7.8.5
   CDP-1,2-dihexadecanoylglycerol + Glycerol 3-phosphate -> CMP + proton + Phosphatidylglycerophosphate (dihexadecanoyl, n-C16:0)  (cytosol)
   Genes: CN44_RS13510

44. phosphatidylglycerol phosphate phosphatase (n-C16:0), EC 3.1.3.27
   Water + Phosphatidylglycerophosphate (dihexadecanoyl, n-C16:0) -> Phosphatidylglycerol (dihexadecanoyl, n-C16:0) + hydrogenphosphate  (cytosol)
   Genes: CN44_RS11800

45. 1-hexadecanoyl-sn-glycerol 3-phosphate O-acyltransferase (n-C16:0), EC 2.3.1.51
   1-hexadecanoyl-sn-glycerol 3-phosphate + Palmitoyl-ACP (n-C16:0ACP) -> acyl carrier protein + 1,2-dihexadecanoyl-sn-glycerol 3-phosphate  (cytosol)
   Genes: CN44_RS09740

46. glycerol-3-phosphate acyltransferase (C16:1), EC 2.3.1.15
   Glycerol 3-phosphate + cis-hexadec-9-enoyl-[acyl-carrier protein] (n-C16:1) -> 1-hexadec-9-enoyl-sn-glycerol 3-phosphate + acyl carrier protein  (cytosol)
   Genes: CN44_RS08185 and CN44_RS03540

47. 1-hexadec-7-enoyl-sn-glycerol 3-phosphate O-acyltransferase (n-C16:1), EC 2.3.1.51
   1-hexadec-9-enoyl-sn-glycerol 3-phosphate + cis-hexadec-9-enoyl-[acyl-carrier protein] (n-C16:1) -> acyl carrier protein + 1,2-dihexadec-9-enoyl-sn-glycerol 3-phosphate  (cytosol)
   Genes: CN44_RS09740

48. CDP-diacylglycerol synthetase (n-C16:1), EC 2.7.7.41
   CTP + proton + 1,2-dihexadec-9-enoyl-sn-glycerol 3-phosphate -> CDP-1,2-dihexadec-9-enoylglycerol + Diphosphate  (cytosol)
   Genes: CN44_RS04610

49. Phosphatidylglycerol synthase (n-C16:1), EC 2.7.8.5
   CDP-1,2-dihexadec-9-enoylglycerol + Glycerol 3-phosphate -> CMP + proton + Phosphatidylglycerophosphate (dihexadec-9-enoyl, n-C16:1)  (cytosol)
   Genes: CN44_RS13510

50. phosphatidylglycerol phosphate phosphatase (n-C16:1), EC 3.1.3.27
   Water + Phosphatidylglycerophosphate (dihexadec-9-enoyl, n-C16:1) -> Phosphatidylglycerol (dihexadec-9-enoyl, n-C16:1) + hydrogenphosphate  (cytosol)
   Genes: CN44_RS11800

51. glycerol-3-phosphate acyltransferase (C18:0), EC 2.3.1.15
   Glycerol 3-phosphate + Octadecanoyl-ACP (n-C18:0ACP) -> 1-octadecanoyl-sn-glycerol 3-phosphate + acyl carrier protein  (cytosol)
   Genes: CN44_RS03540 and CN44_RS08185

52. stearoyl-1-acylglycerol-3-phosphate O-acyltransferase, EC 2.3.1.51
   1-octadecanoyl-sn-glycerol 3-phosphate + Stearoyl-CoA (n-C18:0CoA) -> Coenzyme A + 1,2-dioctadecanoyl-sn-glycerol 3-phosphate  (cytosol)
   Genes: CN44_RS09740

53. CDP-diacylglycerol synthetase (n-C18:0), EC 2.7.7.41
   CTP + proton + 1,2-dioctadecanoyl-sn-glycerol 3-phosphate -> CDP-1,2-dioctadecanoylglycerol + Diphosphate  (cytosol)
   Genes: CN44_RS04610

54. Phosphatidylglycerol synthase (n-C18:0), EC 2.7.8.5
   CDP-1,2-dioctadecanoylglycerol + Glycerol 3-phosphate -> CMP + proton + Phosphatidylglycerophosphate (dioctadecanoyl, n-C18:0)  (cytosol)
   Genes: CN44_RS13510

55. phosphatidylglycerol phosphate phosphatase (n-C18:0), EC 3.1.3.27
   Water + Phosphatidylglycerophosphate (dioctadecanoyl, n-C18:0) -> Phosphatidylglycerol (dioctadecanoyl, n-C18:0) + hydrogenphosphate  (cytosol)
   Genes: CN44_RS11800

56. Phosphatidylserine syntase (n-C18:0), EC 2.7.8.8
   CDP-1,2-dioctadecanoylglycerol + L-serine -> CMP + proton + phosphatidylserine (dioctadecanoyl, n-C18:0)  (cytosol)

57. Phosphatidylserine decarboxylase (n-C18:0), EC 4.1.1.65
   proton + phosphatidylserine (dioctadecanoyl, n-C18:0) -> Carbon dioxide + phosphatidylethanolamine (dioctadecanoyl, n-C18:0)  (cytosol)

58. Phosphatidate phosphatase (n-C18:0), EC 3.1.3.4
   Water + 1,2-dioctadecanoyl-sn-glycerol 3-phosphate -> 1,2-Diacyl-sn-glycerol (dioctadecanoyl, n-C18:0) + hydrogenphosphate  (cytosol)

59. diacylglycerol kinase (n-C18:0), EC 2.7.1.107
   1,2-Diacyl-sn-glycerol (dioctadecanoyl, n-C18:0) + ATP -> ADP + proton + 1,2-dioctadecanoyl-sn-glycerol 3-phosphate  (cytosol)
   Genes: CN44_RS08730

60. 1-octadecanoyl-sn-glycerol 3-phosphate O-acyltransferase (n-C18:0), EC 2.3.1.51
   1-octadecanoyl-sn-glycerol 3-phosphate + Octadecanoyl-ACP (n-C18:0ACP) -> acyl carrier protein + 1,2-dioctadecanoyl-sn-glycerol 3-phosphate  (cytosol)
   Genes: CN44_RS09740

61. glycerol-3-phosphate acyltransferase (C18:1), EC 2.3.1.15
   Glycerol 3-phosphate + cis-octadec-11-enoyl-[acyl-carrier protein] (n-C18:1) -> 1-octadec-11-enoyl-sn-glycerol 3-phosphate + acyl carrier protein  (cytosol)
   Genes: CN44_RS03540 and CN44_RS08185

62. 1-octadec-7-enoyl-sn-glycerol 3-phosphate O-acyltransferase (n-C18:1), EC 2.3.1.51
   1-octadec-11-enoyl-sn-glycerol 3-phosphate + cis-octadec-11-enoyl-[acyl-carrier protein] (n-C18:1) -> acyl carrier protein + 1,2-dioctadec-11-enoyl-sn-glycerol 3-phosphate  (cytosol)
   Genes: CN44_RS09740

63. CDP-diacylglycerol synthetase (n-C18:1), EC 2.7.7.41
   CTP + proton + 1,2-dioctadec-11-enoyl-sn-glycerol 3-phosphate -> CDP-1,2-dioctadec-11-enoylglycerol + Diphosphate  (cytosol)
   Genes: CN44_RS04610

64. Phosphatidylglycerol synthase (n-C18:1), EC 2.7.8.5
   CDP-1,2-dioctadec-11-enoylglycerol + Glycerol 3-phosphate -> CMP + proton + Phosphatidylglycerophosphate (dioctadec-11-enoyl, n-C18:1)  (cytosol)
   Genes: CN44_RS13510

65. phosphatidylglycerol phosphate phosphatase (n-C18:1), EC 3.1.3.27
   Water + Phosphatidylglycerophosphate (dioctadec-11-enoyl, n-C18:1) -> Phosphatidylglycerol (dioctadec-11-enoyl, n-C18:1) + hydrogenphosphate  (cytosol)
   Genes: CN44_RS11800

66. anteisopentadecanoyl-glycerol-3-phosphate O-acyltransferase, EC 2.3.1.15
   fa4coa,Anteiso-C15:0 CoA Anteisopentadecanoyl-CoA + Glycerol 3-phosphate + proton -> 1-anteisopentadecanoyl-sn-glycerol 3-phosphate (12-methyl-tetradecanoyl, anteiso-C15) + Coenzyme A  (cytosol)
   Genes: CN44_RS03540 and CN44_RS08185

67. anteisopentadecanoyl-1-acylglycerol-3-phosphate O-acyltransferase, EC 2.3.1.51
   1-anteisopentadecanoyl-sn-glycerol 3-phosphate (12-methyl-tetradecanoyl, anteiso-C15) + fa4coa,Anteiso-C15:0 CoA Anteisopentadecanoyl-CoA -> Coenzyme A + proton + 1,2-dianteisopentadecanoyl-sn-glycerol 3-phosphate (12-methyl-tetradecanoyl, anteiso-C15)  (cytosol)
   Genes: CN44_RS09740

68. anteisopentadecanoyl-phosphatidate cytidylyltransferase, EC 2.7.7.41
   CTP + proton + 1,2-dianteisopentadecanoyl-sn-glycerol 3-phosphate (12-methyl-tetradecanoyl, anteiso-C15) -> CDP-1,2-dianteisopentadecanoylglycerol (12-methyl-tetradecanoyl, anteiso-C15) + Diphosphate  (cytosol)
   Genes: CN44_RS04610

69. anteisopentadecanoyl-CDPdiacylglycerolsn-glycerol-3-phosphate 3-phosphatidyltransferase, EC 2.7.8.5
   CDP-1,2-dianteisopentadecanoylglycerol (12-methyl-tetradecanoyl, anteiso-C15) + Glycerol 3-phosphate -> CMP + proton + Phosphatidylglycerophosphate (12-methyl-tetradecanoyl, anteiso-C15)  (cytosol)
   Genes: CN44_RS13510

70. anteisopentadecanoyl-Phosphatidylglycerophosphate phosphohydrolase, EC 3.1.3.27
   Water + Phosphatidylglycerophosphate (12-methyl-tetradecanoyl, anteiso-C15) -> Phosphatidylglycerol (12-methyl-tetradecanoyl, anteiso-C15) + hydrogenphosphate  (cytosol)
   Genes: CN44_RS11800

71. anteisoheptadecanoyl-glycerol-3-phosphate O-acyltransferase, EC 2.3.1.15
   fa12coa,Anteiso-C17:0 CoA Anteisoheptadecanoyl-CoA + Glycerol 3-phosphate -> 1-anteisoheptadecanoyl-sn-glycerol 3-phosphate (14-methyl-hexadecanoyl, anteiso-C17) + Coenzyme A  (cytosol)
   Genes: CN44_RS03540 and CN44_RS08185

72. anteisoheptadecanoyl-1-acylglycerol-3-phosphate O-acyltransferase, EC 2.3.1.51
   1-anteisoheptadecanoyl-sn-glycerol 3-phosphate (14-methyl-hexadecanoyl, anteiso-C17) + fa12coa,Anteiso-C17:0 CoA Anteisoheptadecanoyl-CoA -> Coenzyme A + 1,2-dianteisoheptadecanoyl-sn-glycerol 3-phosphate (14-methyl-hexadecanoyl, anteiso-C17)  (cytosol)
   Genes: CN44_RS09740

73. anteisoheptadecanoyl-phosphatidate cytidylyltransferase, EC 2.7.7.41
   CTP + proton + 1,2-dianteisoheptadecanoyl-sn-glycerol 3-phosphate (14-methyl-hexadecanoyl, anteiso-C17) -> CDP-1,2-dianteisoheptadecanoylglycerol (14-methyl-hexadecanoyl, anteiso-C17) + Diphosphate  (cytosol)
   Genes: CN44_RS04610

74. anteisoheptadecanoyl-CDPdiacylglycerolsn-glycerol-3-phosphate 3-phosphatidyltransferase, EC 2.7.8.5
   CDP-1,2-dianteisoheptadecanoylglycerol (14-methyl-hexadecanoyl, anteiso-C17) + Glycerol 3-phosphate -> CMP + proton + Phosphatidylglycerophosphate (14-methyl-hexadecanoyl, anteiso-C17)  (cytosol)
   Genes: CN44_RS13510

75. anteisoheptadecanoyl-Phosphatidylglycerophosphate phosphohydrolase, EC 3.1.3.27
   Water + Phosphatidylglycerophosphate (14-methyl-hexadecanoyl, anteiso-C17) -> Phosphatidylglycerol (14-methyl-hexadecanoyl, anteiso-C17) + hydrogenphosphate  (cytosol)
   Genes: CN44_RS11800

76. anteisoheptadecanoyl-CDPdiacylglycerol-serine O-phosphatidyltransferase, EC 2.7.8.8
   CDP-1,2-dianteisoheptadecanoylglycerol (14-methyl-hexadecanoyl, anteiso-C17) + L-serine -> CMP + proton + Phosphatidylserine (14-methyl-hexadecanoyl, anteiso-C17)  (cytosol)

77. anteisoheptadecanoyl-phosphatidylserine decarboxylase, EC 4.1.1.65
   proton + Phosphatidylserine (14-methyl-hexadecanoyl, anteiso-C17) -> Carbon dioxide + Phosphatidylethanolamine (14-methyl-hexadecanoyl, anteiso-C17)  (cytosol)

78. anteisoheptadecanoyl-phosphatidic acid phosphatase, EC 3.1.3.4
   Water + 1,2-dianteisoheptadecanoyl-sn-glycerol 3-phosphate (14-methyl-hexadecanoyl, anteiso-C17) -> 1,2-Dianteisoheptadecanoyl-sn-glycerol + hydrogenphosphate  (cytosol)

79. anteisoheptadecanoyl-UDP-glucosyltransferase (monoglucosyl)
   1,2-Dianteisoheptadecanoyl-sn-glycerol + UDPglucose <-> proton + Monoglucosyl-1,2 dianteisoheptadecanoylglycerol + UDP  (cytosol)

80. anteisoheptadecanoyl-UDP-glucosyltransferase (diglucosyl)
   Monoglucosyl-1,2 dianteisoheptadecanoylglycerol + UDPglucose <-> Diglucosyl-1,2 dianteisoheptadecanoylglycerol + proton + UDP  (cytosol)

81. anteisoheptadecanoyl-Diacylglycerol kinase, EC 2.7.1.107
   1,2-Dianteisoheptadecanoyl-sn-glycerol + ATP -> ADP + proton + 1,2-dianteisoheptadecanoyl-sn-glycerol 3-phosphate (14-methyl-hexadecanoyl, anteiso-C17)  (cytosol)
   Genes: CN44_RS08730

82. isotetradecanoyl-glycerol-3-phosphate O-acyltransferase, EC 2.3.1.15
   Glycerol 3-phosphate + proton + fa1coa,Iso-C14:0 CoA Isotetradecanoyl-CoA -> 1-isotetradecanoyl-sn-glycerol 3-phosphate (12-methyl-tridecanoyl, iso-C14) + Coenzyme A  (cytosol)
   Genes: CN44_RS03540 and CN44_RS08185

83. isotetradecanoyl-1-acylglycerol-3-phosphate O-acyltransferase, EC 2.3.1.51
   1-isotetradecanoyl-sn-glycerol 3-phosphate (12-methyl-tridecanoyl, iso-C14) + fa1coa,Iso-C14:0 CoA Isotetradecanoyl-CoA -> Coenzyme A + proton + 1,2-diisotetradecanoyl-sn-glycerol 3-phosphate (12-methyl-tridecanoyl, iso-C14)  (cytosol)
   Genes: CN44_RS09740

84. isotetradecanoyl-phosphatidate cytidylyltransferase, EC 2.7.7.41
   CTP + proton + 1,2-diisotetradecanoyl-sn-glycerol 3-phosphate (12-methyl-tridecanoyl, iso-C14) -> CDP-1,2-diisotetradecanoylglycerol (12-methyl-tridecanoyl, iso-C14) + Diphosphate  (cytosol)
   Genes: CN44_RS04610

85. isotetradecanoyl-CDPdiacylglycerolsn-glycerol-3-phosphate 3-phosphatidyltransferase, EC 2.7.8.5
   CDP-1,2-diisotetradecanoylglycerol (12-methyl-tridecanoyl, iso-C14) + Glycerol 3-phosphate -> CMP + proton + Phosphatidylglycerophosphate (12-methyltridecanoyl, iso-C14)  (cytosol)
   Genes: CN44_RS13510

86. isotetradecanoyl-Phosphatidylglycerophosphate phosphohydrolase, EC 3.1.3.27
   Water + Phosphatidylglycerophosphate (12-methyltridecanoyl, iso-C14) -> Phosphatidylglycerol (12-methyltridecanoyl, iso-C14) + hydrogenphosphate  (cytosol)
   Genes: CN44_RS11800

87. isopentadecanoyl-glycerol-3-phosphate O-acyltransferase, EC 2.3.1.15
   Glycerol 3-phosphate + proton + fa3coa,Iso-C15:0 CoA Isopentadecanoyl-CoA -> 1-isopentadecanoyl-sn-glycerol 3-phosphate (13-methyl-tetradecanoyl, iso-C15) + Coenzyme A  (cytosol)
   Genes: CN44_RS03540 and CN44_RS08185

88. isopentadecanoyl-1-acylglycerol-3-phosphate O-acyltransferase, EC 2.3.1.51
   1-isopentadecanoyl-sn-glycerol 3-phosphate (13-methyl-tetradecanoyl, iso-C15) + fa3coa,Iso-C15:0 CoA Isopentadecanoyl-CoA -> Coenzyme A + proton + 1,2-diisopentadecanoyl-sn-glycerol 3-phosphate (13-methyl-tetradecanoyl, iso-C15)  (cytosol)
   Genes: CN44_RS09740

89. isopentadecanoyl-phosphatidate cytidylyltransferase, EC 2.7.7.41
   CTP + proton + 1,2-diisopentadecanoyl-sn-glycerol 3-phosphate (13-methyl-tetradecanoyl, iso-C15) -> CDP-1,2-diisopentadecanoylglycerol (13-methyl-tetradecanoyl, iso-C15) + Diphosphate  (cytosol)
   Genes: CN44_RS04610

90. isopentadecanoyl-CDPdiacylglycerolsn-glycerol-3-phosphate 3-phosphatidyltransferase, EC 2.7.8.5
   CDP-1,2-diisopentadecanoylglycerol (13-methyl-tetradecanoyl, iso-C15) + Glycerol 3-phosphate -> CMP + proton + Phosphatidylglycerophosphate (13-methyltetradecanoyl, iso-C15)  (cytosol)
   Genes: CN44_RS13510

91. isopentadecanoyl-Phosphatidylglycerophosphate phosphohydrolase, EC 3.1.3.27
   Water + Phosphatidylglycerophosphate (13-methyltetradecanoyl, iso-C15) -> Phosphatidylglycerol (13-methyltetradecanoyl, iso-C15) + hydrogenphosphate  (cytosol)
   Genes: CN44_RS11800

92. isohexadecanoyl-glycerol-3-phosphate O-acyltransferase, EC 2.3.1.15
   Glycerol 3-phosphate + proton + fa6coa,Iso-C16:0 CoA Isohexadecanoyl-CoA -> 1-isohexadecanoyl-sn-glycerol 3-phosphate (14-methyl-pentadecanoyl, iso-C16) + Coenzyme A  (cytosol)
   Genes: CN44_RS08185 and CN44_RS03540

93. isohexadecanoyl-1-acylglycerol-3-phosphate O-acyltransferase, EC 2.3.1.51
   1-isohexadecanoyl-sn-glycerol 3-phosphate (14-methyl-pentadecanoyl, iso-C16) + fa6coa,Iso-C16:0 CoA Isohexadecanoyl-CoA -> Coenzyme A + proton + 1,2-diisohexadecanoyl-sn-glycerol 3-phosphate (14-methyl-pentadecanoyl, iso-C16)  (cytosol)
   Genes: CN44_RS09740

94. isohexadecanoyl-phosphatidate cytidylyltransferase, EC 2.7.7.41
   CTP + proton + 1,2-diisohexadecanoyl-sn-glycerol 3-phosphate (14-methyl-pentadecanoyl, iso-C16) -> CDP-1,2-diisohexadecanoylglycerol (14-methyl-pentadecanoyl, iso-C16) + Diphosphate  (cytosol)
   Genes: CN44_RS04610

95. isohexadecanoyl-CDPdiacylglycerolsn-glycerol-3-phosphate 3-phosphatidyltransferase, EC 2.7.8.5
   CDP-1,2-diisohexadecanoylglycerol (14-methyl-pentadecanoyl, iso-C16) + Glycerol 3-phosphate -> CMP + proton + Phosphatidylglycerophosphate (14-methylpentadecanoyl, iso-C16)  (cytosol)
   Genes: CN44_RS13510

96. isohexadecanoyl-Phosphatidylglycerophosphate phosphohydrolase, EC 3.1.3.27
   Water + Phosphatidylglycerophosphate (14-methylpentadecanoyl, iso-C16) -> Phosphatidylglycerol (14-methylpentadecanoyl, iso-C16) + hydrogenphosphate  (cytosol)
   Genes: CN44_RS11800

97. isoheptadecanoyl-glycerol-3-phosphate O-acyltransferase, EC 2.3.1.15
   Glycerol 3-phosphate + fa11coa, Iso-C17:0 CoA Isoheptadecanoyl-CoA -> 1-isoheptadecanoyl-sn-glycerol 3-phosphate (15-methyl-hexadecanoyl, iso-C17) + Coenzyme A  (cytosol)
   Genes: CN44_RS03540 and CN44_RS08185

98. isoheptadecanoyl-1-acylglycerol-3-phosphate O-acyltransferase, EC 2.3.1.51
   1-isoheptadecanoyl-sn-glycerol 3-phosphate (15-methyl-hexadecanoyl, iso-C17) + fa11coa, Iso-C17:0 CoA Isoheptadecanoyl-CoA -> Coenzyme A + 1,2-diisoheptadecanoyl-sn-glycerol 3-phosphate (15-methyl-hexadecanoyl, iso-C17)  (cytosol)
   Genes: CN44_RS09740

99. isoheptadecanoyl-phosphatidate cytidylyltransferase, EC 2.7.7.41
   CTP + proton + 1,2-diisoheptadecanoyl-sn-glycerol 3-phosphate (15-methyl-hexadecanoyl, iso-C17) -> CDP-1,2-diisoheptadecanoylglycerol (15-methyl-hexadecanoyl, iso-C17) + Diphosphate  (cytosol)
   Genes: CN44_RS04610

100. isoheptadecanoyl-CDPdiacylglycerolsn-glycerol-3-phosphate 3-phosphatidyltransferase, EC 2.7.8.5
   CDP-1,2-diisoheptadecanoylglycerol (15-methyl-hexadecanoyl, iso-C17) + Glycerol 3-phosphate -> CMP + proton + Phosphatidylglycerophosphate (15-methyl-hexadecanoyl, iso-C17)  (cytosol)
   Genes: CN44_RS13510

101. isoheptadecanoyl-Phosphatidylglycerophosphate phosphohydrolase, EC 3.1.3.27
   Water + Phosphatidylglycerophosphate (15-methyl-hexadecanoyl, iso-C17) -> Phosphatidylglycerol (15-methyl-hexadecanoyl, iso-C17) + hydrogenphosphate  (cytosol)
   Genes: CN44_RS11800

102. isoheptadecanoyl-CDPdiacylglycerol-serine O-phosphatidyltransferase, EC 2.7.8.8
   CDP-1,2-diisoheptadecanoylglycerol (15-methyl-hexadecanoyl, iso-C17) + L-serine -> CMP + proton + Phosphatidylserine (15-methyl-hexadecanoyl, iso-C17)  (cytosol)

103. isoheptadecanoyl-phosphatidylserine decarboxylase, EC 4.1.1.65
   proton + Phosphatidylserine (15-methyl-hexadecanoyl, iso-C17) -> Carbon dioxide + Phosphatidylethanolamine (15-methyl-hexadecanoyl, iso-C17)  (cytosol)

104. isoheptadecanoyl-phosphatidic acid phosphatase, EC 3.1.3.4
   Water + 1,2-diisoheptadecanoyl-sn-glycerol 3-phosphate (15-methyl-hexadecanoyl, iso-C17) -> 1,2-Diisoheptadecanoyl-sn-glycerol + hydrogenphosphate  (cytosol)

105. isoheptadecanoyl-Diacylglycerol kinase, EC 2.7.1.107
   1,2-Diisoheptadecanoyl-sn-glycerol + ATP -> ADP + proton + 1,2-diisoheptadecanoyl-sn-glycerol 3-phosphate (15-methyl-hexadecanoyl, iso-C17)  (cytosol)
   Genes: CN44_RS08730

106. glycerol-3-phosphate cytidylyltransferase, EC 2.7.7.39
   CTP + Glycerol 3-phosphate + proton -> CDPglycerol + Diphosphate  (cytosol)

107. Glycerol-3-Phosphate Dehydrogenase (NAD), EC 1.1.1.94
   Glycerol 3-phosphate + Nicotinamide adenine dinucleotide <-> Dihydroxyacetone phosphate + proton + Nicotinamide adenine dinucleotide - reduced  (cytosol)
   Genes: CN44_RS12865

108. glycerol-3-phosphate dehydrogenase (NADP), EC 1.1.1.94
   Glycerol 3-phosphate + Nicotinamide adenine dinucleotide phosphate -> Dihydroxyacetone phosphate + proton + Nicotinamide adenine dinucleotide phosphate - reduced  (cytosol)
   Genes: CN44_RS12865

109. glycerol 3 phosphate oxidase, EC 1.1.3.21
   Glycerol 3-phosphate + O2 -> Dihydroxyacetone phosphate + Hydrogen peroxide  (cytosol)
   Genes: CN44_RS13315

110. apolipoprotein N acyl transferase, EC 2.3.1.-
   Acetyl-CoA + Water + 2,3,4,5-Tetrahydrodipicolinate <-> N Acetyl L 2 amino 6 oxopimelate + Coenzyme A  (cytosol)
   Genes: 1105121.3.37.peg

111. diacylglycerol kinase (n-C12:0), EC 2.7.1.107
   1,2-Diacyl-sn-glycerol (didodecanoyl, n-C12:0) + ATP -> ADP + proton + 1,2-didodecanoyl-sn-glycerol 3-phosphate  (cytosol)
   Genes: CN44_RS08730

112. diacylglycerol kinase (n-C14:0), EC 2.7.1.107
   1,2-Diacyl-sn-glycerol (ditetradecanoyl, n-C14:0) + ATP -> ADP + proton + 1,2-ditetradecanoyl-sn-glycerol 3-phosphate  (cytosol)
   Genes: CN44_RS08730

113. diacylglycerol kinase (n-C14:1), EC 2.7.1.107
   1,2-Diacyl-sn-glycerol (ditetradec-7-enoyl, n-C14:1) + ATP -> ADP + proton + 1,2-ditetradec-7-enoyl-sn-glycerol 3-phosphate  (cytosol)
   Genes: CN44_RS08730

114. diacylglycerol kinase (n-C16:0), EC 2.7.1.107
   1,2-Diacyl-sn-glycerol (dihexadecanoyl, n-C16:0) + ATP -> ADP + proton + 1,2-dihexadecanoyl-sn-glycerol 3-phosphate  (cytosol)
   Genes: CN44_RS08730

115. diacylglycerol kinase (n-C16:1), EC 2.7.1.107
   1,2-Diacyl-sn-glycerol (dihexadec-9-enoyl, n-C16:1) + ATP -> ADP + proton + 1,2-dihexadec-9-enoyl-sn-glycerol 3-phosphate  (cytosol)
   Genes: CN44_RS08730

116. diacylglycerol kinase (n-C18:1), EC 2.7.1.107
   1,2-Diacyl-sn-glycerol (dioctadec-11-enoyl, n-C18:1) + ATP -> ADP + proton + 1,2-dioctadec-11-enoyl-sn-glycerol 3-phosphate  (cytosol)
   Genes: CN44_RS08730

117. Glycerophosphodiester Phosphodiesterase (Glycerophosphocholine), EC 3.1.4.2, 3.1.4.46
   sn-Glycero-3-phosphocholine + Water -> Choline + Glycerol 3-phosphate + proton  (cytosol)
   Genes: CN44_RS08855 or CN44_RS11855

118. Glycerophosphodiester phosphodiesterase (Glycerophosphoethanolamine), EC 3.1.4.46
   sn-Glycero-3-phosphoethanolamine + Water -> Ethanolamine + Glycerol 3-phosphate + proton  (cytosol)
   Genes: CN44_RS08855 or CN44_RS11855

119. Glycerophosphodiester phosphodiesterase (Glycerophosphoglycerol), EC 3.1.4.46
   Glycerophosphoglycerol + Water -> Glycerol 3-phosphate + Glycerol + proton  (cytosol)
   Genes: CN44_RS08855 or CN44_RS11855

120. anteisopentadecanoyl-Diacylglycerol kinase, EC 2.7.1.107
   1,2-Dianteisopentadecanoyl-sn-glycerol + ATP -> ADP + proton + 1,2-dianteisopentadecanoyl-sn-glycerol 3-phosphate (12-methyl-tetradecanoyl, anteiso-C15)  (cytosol)
   Genes: CN44_RS08730

121. isohexadecanoyl-Diacylglycerol kinase, EC 2.7.1.107
   1,2-Diisohexadecanoyl-sn-glycerol + ATP -> ADP + proton + 1,2-diisohexadecanoyl-sn-glycerol 3-phosphate (14-methyl-pentadecanoyl, iso-C16)  (cytosol)
   Genes: CN44_RS08730

122. isopentadecanoyl-Diacylglycerol kinase, EC 2.7.1.107
   1,2-Diisopentadecanoyl-sn-glycerol + ATP -> ADP + proton + 1,2-diisopentadecanoyl-sn-glycerol 3-phosphate (13-methyl-tetradecanoyl, iso-C15)  (cytosol)
   Genes: CN44_RS08730

123. isotetradecanoyl-Diacylglycerol kinase, EC 2.7.1.107
   1,2-Diisotetradecanoyl-sn-glycerol + ATP -> ADP + proton + 1,2-diisotetradecanoyl-sn-glycerol 3-phosphate (12-methyl-tridecanoyl, iso-C14)  (cytosol)
   Genes: CN44_RS08730